Gut microbiome atlas model msp_0450: Drug metabolism - other enzymes
Organism: Clostridiales bacterium UBA4224 (metagenomic species pangenome msp_0450)
12 reactions.
The model file names no subsystems; reactions are grouped by the subsystem or pathway that their identifiers have in BiGG, VMH, KEGG or MetaCyc, so a group may be only a fragment of its pathway.

- NH3 + Doxifluridine -> H2O + H+ + 5'-Deoxy-5-fluorocytidine in the cytosol. 5'-deoxy-5-fluorocytidine aminohydrolase (EC 3.5.4.5), no gene assigned.
- H2O + 5-Fluorodihydrouracil -> H+ + 2-Fluoro-3-ureidopropionic acid in the cytosol. 5,6-dihydro-5-fluorouracil amidohydrolase (EC 3.5.2.2), no gene assigned.
- H2O + 2 H+ + 2-Fluoro-3-ureidopropionic acid -> CO2 + NH3 + alpha-Fluoro-beta-alanine in the cytosol. alpha-fluoro-beta-ureidopropionic acid amidohydrolase (EC 3.5.1.6), no gene assigned.
- Ribose 1-phosphate + 5-FU <-> Phosphate + H+ + 5-Fluorouridine in the cytosol. 5-fluorouridine:phosphate alpha-D-ribosyltransferase (EC 2.4.2.3), no gene assigned.
- ATP + 5-Fluorouridine <-> ADP + 5-Fluorouridine monophosphate in the cytosol. ATP:5-fluorouridine 5'-phosphotransferase (EC 2.7.1.48), no gene assigned.
- PRPP + 5-FU -> PPi + 5-Fluorouridine monophosphate in the cytosol. 5-fluorouridine monophosphate:diphosphate (EC 2.4.2.10), no gene assigned.
- ATP + Floxuridine -> ADP + 5-Fluorodeoxyuridine monophosphate in the cytosol. ATP:5-fluorodeoxyuridine 5'-phosphotransferase (EC 2.7.1.21), no gene assigned.
- PRPP + Mercaptopurine <-> PPi + 6-Thioinosine 5'-monophosphate in the cytosol. 6-thioinosine 5'-monophosphate:diphosphate (EC 2.4.2.8), no gene assigned.
- H2O + NAD + 6-Thioinosine 5'-monophosphate <-> NADH + H+ + 6-Thioxanthine 5'-monophosphate in the cytosol. 6-thioinosine 5'-monophosphate:NAD+ oxidoreductase (EC 1.1.1.205), no gene assigned.
- PRPP + 6-Methylmercaptopurine -> PPi + 6-Methylthioinosine-5'-monophosphate in the cytosol. 6-methylthiopurine 5'-monophosphate ribonucleotide:diphosphate (EC 2.4.2.8), no gene assigned.
- PRPP + Thioguanine <-> PPi + 6-Thioguanosine monophosphate in the cytosol. 6-thioguanosine monophosphate:diphosphate (EC 2.4.2.8), no gene assigned.
- PPi + AMP + L-Glutamate + H+ + 6-Thioguanosine monophosphate -> H2O + ATP + L-Glutamine + 6-Thioxanthine 5'-monophosphate in the cytosol. 6-thioxanthine 5'-monophosphate:L-glutamine amido-ligase (EC 6.3.5.2), no gene assigned.